One subsystem of ModelinRefCondition_mgdg160_c (bgoli/cbmpy-dev), a genome-scale metabolic model of an organism or community that the file does not name: 14 reactions.
The model file names no subsystems; reactions are grouped by the subsystem or pathway that their identifiers have in BiGG, VMH, KEGG or MetaCyc, so a group may be only a fragment of its pathway.

1. 3-isopropylmalate dehydrogenase reversible, EC 1.1.1.85
   NAD+ + 3-Carboxy-2-hydroxy-4-methylpentanoate -> H+ + NADH + 3-Carboxy-4-methyl-2-oxopentanoate  (cytosol)

2. 2-Oxo-4-methyl-3-carboxypentanoate decarboxylation, EC 1.1.1.85
   H+ + 3-Carboxy-4-methyl-2-oxopentanoate -> CO2 + 4-Methyl-2-oxopentanoate  (cytosol)

3. leucine transaminase (irreversible), EC 2.6.1.42, 2.6.1.6, 2.6.1.67
   L-Glutamate + 4-Methyl-2-oxopentanoate -> 2-Oxoglutarate + L-Leucine  (cytosol)

4. valine transaminase, EC 2.6.1.42, 2.6.1.6
   2-Oxoglutarate + L-Valine <-> L-Glutamate + 3-Methyl-2-oxobutanoate  (cytosol)

5. 2-isopropylmalate synthase, EC 2.3.3.13
   H2O + Acetyl-CoA + 3-Methyl-2-oxobutanoate -> H+ + CoA + 3-Carboxy-3-hydroxy-4-methylpentanoate  (cytosol)

6. 2-isopropylmalate hydratase, EC 4.2.1.33
   H2O + 2-Isopropylmaleate <-> 3-Carboxy-3-hydroxy-4-methylpentanoate  (cytosol)

7. leucine transaminase, EC 2.6.1.42, 2.6.1.6, 2.6.1.67
   2-Oxoglutarate + L-Leucine <-> L-Glutamate + 4-Methyl-2-oxopentanoate  (cytosol)

8. isoleucine transaminase, EC 2.6.1.42
   2-Oxoglutarate + L-Isoleucine <-> L-Glutamate + (S)-3-Methyl-2-oxopentanoate  (cytosol)

9. Dihydroxy-acid dehydratase (2,3-dihydroxy-3-methylpentanoate), EC 4.2.1.9
   (R)-2,3-Dihydroxy-3-methylpentanoate -> H2O + (S)-3-Methyl-2-oxopentanoate  (cytosol)

10. acetolactate synthase, EC 2.2.1.6
   H+ + 2 Pyruvate -> CO2 + (S)-2-Acetolactate  (cytosol)

11. L-threonine deaminase, EC 4.3.1.19
   L-Threonine -> Ammonium + 2-Oxobutanoate  (cytosol)

12. 2-aceto-2-hydroxybutanoate synthase, EC 2.2.1.6
   H+ + Pyruvate + 2-Oxobutanoate -> CO2 + (S)-2-Aceto-2-hydroxybutanoate  (cytosol)

13. 3-isopropylmalate dehydratase, EC 4.2.1.33
   3-Carboxy-2-hydroxy-4-methylpentanoate <-> H2O + 2-Isopropylmaleate  (cytosol)

14. dihydroxy-acid dehydratase (2,3-dihydroxy-3-methylbutanoate), EC 4.2.1.9
   (R)-2,3-Dihydroxy-3-methylbutanoate -> H2O + 3-Methyl-2-oxobutanoate  (cytosol)

Subsystem: Valine, leucine, and isoleucine metabolism